Primary bile acid biosynthesis in Legionella pneumophila
Subsystem of 446.995 (emmamglass/PATHGENN), a genome-scale metabolic model of Legionella pneumophila. It holds 4 reactions and 1 gene.
The model file names no subsystems; reactions are grouped by the subsystem or pathway that their identifiers have in BiGG, VMH, KEGG or MetaCyc, so a group may be only a fragment of its pathway.
Identifiers like mmed:Mame_02196 are KEGG genes, often of other species, which seem to stand in for this genome's matching genes.

- Glycochenodeoxycholate + H2O <-> Chenodiol + Glycine in the cytosol. Glycochenodeoxycholate amidohydrolase (EC 3.5.1.24), encoded by mmed:Mame_02196.
- Glycocholate + H2O <-> Cholate + Glycine in the cytosol. Glycocholate amidohydrolase (EC 3.5.1.24), encoded by mmed:Mame_02196.
- Taurocholate + H2O <-> Taurine + Cholate in the cytosol. Taurocholate amidohydrolase (EC 3.5.1.24), encoded by mmed:Mame_02196.
- Taurochenodeoxycholate + H2O <-> Taurine + Chenodiol in the cytosol. chenodeoxycholoyltaurine amidohydrolase (EC 3.5.1.24, 3.5.1.74), encoded by mmed:Mame_02196.